Rpom_02 (C-CoMP-STC/rpom-fba): superpathway of histidine, purine, and pyrimidine biosynthesis
Organism: an organism or community that the file does not name
8 reactions.
The model file names no subsystems; reactions are grouped by the subsystem or pathway that their identifiers have in BiGG, VMH, KEGG or MetaCyc, so a group may be only a fragment of its pathway.

1. Carbamoyl-phosphate:L-aspartate carbamoyltransferase (ASPCARBTRANS-RXN), EC 2.1.3.2
   carbamoyl phosphate + L-aspartate => N-carbamoyl-L-aspartate + H+ + phosphate  (cytosol)

2. (S)-Dihydroorotate amidohydrolase (DIHYDROOROT-RXN), EC 3.5.2.3
   N-carbamoyl-L-aspartate + H+ => (S)-dihydroorotate + H2O  (cytosol)

3. ATP:D-ribose-5-phosphate pyrophosphotransferase (PRPPSYN-RXN), EC 2.7.6.1
   ATP + D-ribose 5-phosphate => AMP + H+ + 5-phospho-alpha-D-ribose 1-diphosphate  (cytosol)

4. Orotidine-5'-phosphate:pyrophosphate phosphoribosyltransferase (OROPRIBTRANS-RXN), EC 2.4.2.10
   orotate + 5-phospho-alpha-D-ribose 1-diphosphate => orotidine 5'-phosphate + diphosphate  (cytosol)

5. Orotidine-5'-phosphate carboxy-lyase (OROTPDECARB-RXN), EC 4.1.1.23
   orotidine 5'-phosphate + H+ => CO2 + UMP  (cytosol)

6. ATP:nucleoside-phosphate phosphotransferase (RXN-12002), EC 2.7.4.14, 2.7.4.22
   ATP + UMP => ADP + UDP  (cytosol)

7. ATP:nucleoside-diphosphate phosphatransferase (UDPKIN-RXN), EC 2.7.4.6
   ATP + UDP => ADP + UTP  (cytosol)

8. UTP:ammonia ligase(ADP-forming) (CTPSYN-RXN), EC 6.3.4.2
   ATP + L-glutamine + UTP + H2O => ADP + CTP + L-glutamate + 2 H+ + phosphate  (cytosol)